One subsystem of AGORA2 Escherichia coli 99 0814, a genome-scale metabolic model of Escherichia coli 99 0814, version 2.01: 18 reactions and 11 genes.

- L-alanyl-L-aspartate + H2O <-> L-alanine + L-aspartate in the cytosol. Hydrolysis of L-alanyl-L-aspartate (EC 3.4.11.23), encoded by (BC51_RS22360 or WP_001018194.1) or BC51_RS00710 or BC51_RS23920 or BC51_RS18000 or BC51_RS21900 or (BC51_RS27290 or BC51_RS27285) or (BC51_RS09095 or WP_000133587.1) or (BC51_RS27285 or BC51_RS27290 or BC51_RS00500). MetaNetX MNXR63966.
- L-alanyl-L-glutamine + H2O <-> L-alanine + L-glutamine in the cytosol. Hydrolysis of L-alanyl-L-glutamine (EC 3.4.11.23), encoded by (WP_001018194.1 or BC51_RS22360) or BC51_RS00710 or BC51_RS23920 or BC51_RS18000 or BC51_RS21900 or (BC51_RS27290 or BC51_RS27285) or (WP_000133587.1 or BC51_RS09095) or (BC51_RS27285 or BC51_RS27290 or BC51_RS00500). MetaNetX MNXR63967.
- L-alanyl-L-glutamate + H2O <-> L-alanine + L-glutamate in the cytosol. Hydrolysis of L-alanyl-L-glutamate (EC 3.4.11.23), encoded by (WP_001018194.1 or BC51_RS22360) or BC51_RS00710 or BC51_RS23920 or BC51_RS18000 or BC51_RS21900 or (BC51_RS27290 or BC51_RS27285) or (BC51_RS09095 or WP_000133587.1) or (BC51_RS00500 or BC51_RS27285 or BC51_RS27290). MetaNetX MNXR46338.
- L-alanylglycine + H2O <-> L-alanine + Glycine in the cytosol. Hydrolysis of L-alanylglycine (EC 3.4.11.23), encoded by (WP_001018194.1 or BC51_RS22360) or BC51_RS00710 or BC51_RS23920 or BC51_RS18000 or BC51_RS21900 or (BC51_RS27285 or BC51_RS27290) or (WP_000133587.1 or BC51_RS09095) or (BC51_RS27290 or BC51_RS27285 or BC51_RS00500). MetaNetX MNXR63968.
- L-alanyl-L-histidine + H2O <-> L-alanine + L-histidine in the cytosol. Hydrolysis of L-alanyl-L-histidine (EC 3.4.11.23), encoded by (WP_001018194.1 or BC51_RS22360) or BC51_RS00710 or BC51_RS23920 or BC51_RS18000 or BC51_RS21900 or (BC51_RS27290 or BC51_RS27285) or (BC51_RS09095 or WP_000133587.1) or (BC51_RS00500 or BC51_RS27290 or BC51_RS27285). MetaNetX MNXR63969.
- L-alanyl-L-leucine + H2O <-> L-alanine + L-leucine in the cytosol. Hydrolysis of L-alanyl-L-leucine (EC 3.4.11.23), encoded by (WP_001018194.1 or BC51_RS22360) or BC51_RS00710 or BC51_RS23920 or BC51_RS18000 or BC51_RS21900 or (BC51_RS27290 or BC51_RS27285) or (BC51_RS09095 or WP_000133587.1) or (BC51_RS27285 or BC51_RS27290 or BC51_RS00500). MetaNetX MNXR14387.
- L-alanyl-L-threonine + H2O <-> L-alanine + L-threonine in the cytosol. Hydrolysis of L-alanyl-L-threonine (EC 3.4.11.23), encoded by (WP_001018194.1 or BC51_RS22360) or BC51_RS00710 or BC51_RS23920 or BC51_RS18000 or BC51_RS21900 or (BC51_RS27285 or BC51_RS27290) or (WP_000133587.1 or BC51_RS09095) or (BC51_RS00500 or BC51_RS27290 or BC51_RS27285). MetaNetX MNXR80879.
- H2O + L-methionyl-L-alanine <-> L-alanine + L-methionine in the cytosol. Hydrolysis of L-methionyl-L-alanine (EC 3.4.11.23), encoded by (BC51_RS22360 or WP_001018194.1) or BC51_RS00710 or BC51_RS23920 or BC51_RS18000 or BC51_RS21900 or (BC51_RS27285 or BC51_RS27290) or (WP_000133587.1 or BC51_RS09095) or (BC51_RS00500 or BC51_RS27285 or BC51_RS27290). MetaNetX MNXR80876.
- Glycyl-L-methionine + H2O <-> Glycine + L-methionine in the cytosol. Hydrolysis of Glycyl-L-methionine (EC 3.4.11.23), encoded by (WP_001018194.1 or BC51_RS22360) or BC51_RS00710 or BC51_RS23920 or BC51_RS18000 or BC51_RS21900 or (BC51_RS27285 or BC51_RS27290) or (BC51_RS09095 or WP_000133587.1) or (BC51_RS00500 or BC51_RS27285 or BC51_RS27290). MetaNetX MNXR63965.
- Glycyl-L-asparagine + H2O <-> L-asparagine + Glycine in the cytosol. Hydrolysis of Glycyl-L-asparagine (EC 3.4.11.23), encoded by (BC51_RS22360 or WP_001018194.1) or BC51_RS00710 or BC51_RS23920 or BC51_RS18000 or BC51_RS21900 or (BC51_RS27285 or BC51_RS27290) or (BC51_RS09095 or WP_000133587.1) or (BC51_RS27290 or BC51_RS27285 or BC51_RS00500). MetaNetX MNXR63971.
- Glycyl-L-aspartate + H2O <-> L-aspartate + Glycine in the cytosol. Hydrolysis of Glycyl-L-aspartate (EC 3.4.11.23), encoded by (BC51_RS22360 or WP_001018194.1) or BC51_RS00710 or BC51_RS23920 or BC51_RS18000 or BC51_RS21900 or (BC51_RS27290 or BC51_RS27285) or (BC51_RS09095 or WP_000133587.1) or (BC51_RS27285 or BC51_RS27290 or BC51_RS00500). MetaNetX MNXR63975.
- Glycyl-L-glutamine + H2O <-> L-glutamine + Glycine in the cytosol. Hydrolysis of Glycyl-L-glutamine (EC 3.4.11.23), encoded by (BC51_RS22360 or WP_001018194.1) or BC51_RS00710 or BC51_RS23920 or BC51_RS18000 or BC51_RS21900 or (BC51_RS27285 or BC51_RS27290) or (WP_000133587.1 or BC51_RS09095) or (BC51_RS00500 or BC51_RS27285 or BC51_RS27290). MetaNetX MNXR63972.
- Glycyl-L-glutamate + H2O <-> L-glutamate + Glycine in the cytosol. Hydrolysis of Glycyl-L-glutamate (EC 3.4.11.23), encoded by (WP_001018194.1 or BC51_RS22360) or BC51_RS00710 or BC51_RS23920 or BC51_RS18000 or BC51_RS21900 or (BC51_RS27290 or BC51_RS27285) or (WP_000133587.1 or BC51_RS09095) or (BC51_RS27290 or BC51_RS27285 or BC51_RS00500). MetaNetX MNXR63973.
- Glycylleucine + H2O <-> Glycine + L-leucine in the cytosol. Hydrolysis of Glycylleucine (EC 3.4.11.2), encoded by (WP_001018194.1 or BC51_RS22360) or BC51_RS00710 or BC51_RS23920 or BC51_RS18000 or BC51_RS21900 or (BC51_RS27285 or BC51_RS27290) or (WP_000133587.1 or BC51_RS09095) or (BC51_RS00500 or BC51_RS27290 or BC51_RS27285). MetaNetX MNXR100349.
- Glycylphenylalanine + H2O <-> Glycine + L-phenylalanine in the cytosol. Hydrolysis of Glycylphenylalanine (EC 3.4.11.2), encoded by (BC51_RS22360 or WP_001018194.1) or BC51_RS00710 or BC51_RS23920 or BC51_RS18000 or BC51_RS21900 or (BC51_RS27285 or BC51_RS27290) or (WP_000133587.1 or BC51_RS09095) or (BC51_RS27290 or BC51_RS27285 or BC51_RS00500). MetaNetX MNXR100357.
- Glycylproline + H2O <-> Glycine + L-proline in the cytosol. Hydrolysis of Prolylglycine (EC 3.4.13.18), encoded by (BC51_RS22360 or WP_001018194.1) or BC51_RS00710 or BC51_RS23920 or BC51_RS18000 or BC51_RS21900 or (BC51_RS27290 or BC51_RS27285) or (WP_000133587.1 or BC51_RS09095) or (BC51_RS27290 or BC51_RS27285 or BC51_RS00500). MetaNetX MNXR100360.
- Glycyl-L-tyrosine + H2O <-> Glycine + L-tyrosine in the cytosol. Hydrolysis of Glycyl-L-tyrosine (EC 3.4.11.23), encoded by (BC51_RS22360 or WP_001018194.1) or BC51_RS00710 or BC51_RS23920 or BC51_RS18000 or BC51_RS21900 or (BC51_RS27290 or BC51_RS27285) or (BC51_RS09095 or WP_000133587.1) or (BC51_RS27290 or BC51_RS27285 or BC51_RS00500). MetaNetX MNXR29607.
- Gly-Cys + H2O -> L-cysteine + Glycine in the cytosol. Gly-Cys aminopeptidase, encoded by (WP_001018194.1 or BC51_RS22360) or BC51_RS00710 or BC51_RS23920 or BC51_RS18000 or BC51_RS21900 or (BC51_RS27290 or BC51_RS27285) or (BC51_RS09095 or WP_000133587.1) or (BC51_RS00500 or BC51_RS27285 or BC51_RS27290). MetaNetX MNXR29604.

Genes: BC51_RS22360, WP_001018194.1, BC51_RS00710, BC51_RS23920, BC51_RS18000, BC51_RS21900, BC51_RS27290, BC51_RS27285, BC51_RS09095, WP_000133587.1, BC51_RS00500

Subsystem: Peptide metabolism